nl2_transposed_filled_constrained (YahyaFarooqi/AntiGEM): Lipids
Organism: Bacillus subtilis subsp. subtilis str. 168
28 reactions and 21 genes.
The model file names no subsystems; reactions are grouped by the subsystem or pathway that their identifiers have in BiGG, VMH, KEGG or MetaCyc, so a group may be only a fragment of its pathway.

1. Acetyl CoA C acyltransferase  decanoyl CoA (ACACT5r_1), EC 2.3.1.16
   Acetyl-CoA + Decanoyl CoA ⇌ 3-Oxododecanoyl-CoA + CoA  (cytosol)
   Genes: fadA

2. Acetyl CoA C acyltransferase  dodecanoyl CoA (ACACT6r_1)
   Acetyl-CoA + Dodecanoyl CoA n C120CoA ⇌ 3-Oxotetradecanoyl-CoA + CoA  (cytosol)
   Genes: fadA

3. 3 hydroxyacyl CoA dehydrogenase  acetoacetyl CoA (HACD1_1), EC 1.1.1.35
   Acetoacetyl-CoA + H+ + NADH ⇌ S 3 Hydroxybutyryl CoA + NAD+  (cytosol)
   Genes: fadN or mmgB

4. 3 hydroxyacyl CoA dehydratase  3 hydroxybutanoyl CoA (ECOAH1_1), EC 4.2.1.150, 4.2.1.17, 4.2.1.55
   S 3 Hydroxybutyryl CoA ⇌ Crotonoyl-CoA + H2O  (cytosol)
   Genes: ldeF or fadB

5. Enoyl CoA hydratase  bacterial (ECOAH2c), EC 4.2.1.17
   2-Methylprop-2-enoyl-CoA + H2O + H+ ⇌ S 3 Hydroxyisobutyryl CoA  (cytosol)
   Genes: ldeF or fadB

6. 3 hydroxyacyl CoA dehydratase  3 hydroxydodecanoyl CoA (ECOAH5_1), EC 4.2.1.17, 4.2.1.74
   (S)-3-Hydroxydodecanoyl-CoA ⇌ H2O + Trans Dodec 2 enoyl CoA  (cytosol)
   Genes: fadB or ldeF

7. Acyl CoA dehydrogenase  dodecanoyl CoA (ACOAD5_1)
   Dodecanoyl CoA n C120CoA + NAD+ ⇌ H+ + NADH + Trans Dodec 2 enoyl CoA  (cytosol)
   Genes: mmgC or acdA

8. Fatty acid  CoA ligase  Iso C140 (FACOAL140_ISO)
   ATP + CoA + Fatty acid (Iso-C14:0) ⇌ AMP + Iso C140 CoA + Diphosphate  (cytosol)
   Genes: ldeI or yhfT or lcfA or lcfB

9. 1 acylglycerol 3 phosphate O acyltransferase (AGPATr_BS)
   0.01 1 Acyl sn glycerol 3 phsophate + 0.07 Iso C170 CoA + 0.17 Anteiso C170 CoA + 0.01 Iso C140 CoA + 0.2 Iso C150 CoA + 0.34 Anteiso C150 CoA + 0.05 Iso C160 CoA + 0.1 Palmitoyl-CoA (n-C16:0CoA) + 0.03 Stearyl CoA n C180CoA + 0.03 Tetradecanoyl-CoA (n-C14:0CoA) ⇌ 0.01 1 2 diacyl sn glycerol 3 phosphate + CoA  (cytosol)
   Genes: plsC

10. Phosphatidic acid phosphatase (PAP_BS)
   0.01 1 2 diacyl sn glycerol 3 phosphate + H2O → 0.01 1 2 diacylglycerol + Phosphate  (cytosol)

11. UDP glucosyltransferase  monoglucosyl (UGT1_BS)
   0.01 1 2 diacylglycerol + UDPglucose → H+ + 0.01 Monoglucosyl 1 2 diacylglycerol + UDP  (cytosol)
   Genes: ugtP

12. UDP glucosyltransferase  triglucosyl (UGT2_BS)
   0.01 1 2 diacylglycerol + 3 UDPglucose → 3 H+ + 0.01 Triglucosyl 1 2 diacylglycerol + 3 UDP  (cytosol)
   Genes: ugtP

13. UDP glucosyltransferase  diglucosyl (UGT_BS)
   0.01 1 2 diacylglycerol + 2 UDPglucose → 0.01 Diglucosyl 1 2 diacylglycerol + 2 H+ + 2 UDP  (cytosol)
   Genes: ugtP

14. Phosphatidate cytidylyltransferase (PHCYT_BS)
   0.01 1 2 diacyl sn glycerol 3 phosphate + CTP + H+ → 0.01 CDPdiacylglycerol B subtilis + Diphosphate  (cytosol)
   Genes: cdsA

15. CDPdiacylglycerolsn glycerol 3 phosphate 3 phosphatidyltransferase (CDGPT_BS)
   0.01 CDPdiacylglycerol B subtilis + Glycerol 3-phosphate → CMP + H+ + 0.01 Phosphatidylglycerophosphate B subtilis  (cytosol)
   Genes: pgsA

16. Phosphatidylglycerophosphate phosphohydrolase (PGPPH_BS)
   H2O + 0.01 Phosphatidylglycerophosphate B subtilis → 0.01 Phosphatidylglycerol B subtils + Phosphate  (cytosol)

17. Cardiolipin synthase (CLPNS2_BS)
   0.02 Phosphatidylglycerol B subtils → 0.01 Cardiolipin B subtilis + Glycerol  (cytosol)
   Genes: clsB or clsC or clsA

18. Lysylphosphatidylglycerol synthesis (LYSLG_BS)
   ATP + L-Lysine + 0.01 Phosphatidylglycerol B subtils → AMP + H+ + 0.01 Lysylphophatidylglycerol + Diphosphate  (cytosol)
   Genes: BG12900

19. CDPdiacylglycerol serine O phosphatidyltransferase (CDPDSP_BS)
   0.01 CDPdiacylglycerol B subtilis + L-Serine → CMP + H+ + 0.01 Phosphatidylserine B subtilis  (cytosol)
   Genes: pssA

20. Phosphatidylserine decarboxylase (PSDC_BS)
   0.01 Phosphatidylserine B subtilis → CO2 + 0.01 Phosphatidylethanolamine B subtilis  (cytosol)
   Genes: psd

21. Glycerol 3 phosphate O acyltransferase (G3POA_BS)
   0.07 Iso C170 CoA + 0.17 Anteiso C170 CoA + 0.01 Iso C140 CoA + 0.2 Iso C150 CoA + 0.34 Anteiso C150 CoA + 0.05 Iso C160 CoA + Glycerol 3-phosphate + 0.1 Palmitoyl-CoA (n-C16:0CoA) + 0.03 Stearyl CoA n C180CoA + 0.03 Tetradecanoyl-CoA (n-C14:0CoA) → 0.01 1 Acyl sn glycerol 3 phsophate + CoA  (cytosol)

22. Fatty acid  CoA ligase  Iso C150 (FACOAL150_ISO)
   ATP + CoA + Fatty acid (Iso-C15:0) ⇌ AMP + Iso C150 CoA + Diphosphate  (cytosol)
   Genes: yhfT or ldeI or lcfA or lcfB

23. Acyl CoA dehydrogenase  decanoyl CoA (ACOAD4_1), EC 1.3.99.3
   Decanoyl CoA + NAD+ ⇌ Trans-Dec-2-enoyl-CoA + H+ + NADH  (cytosol)
   Genes: acdA or mmgC

24. Acyl-CoA dehydrogenase (hexadecanoyl-CoA) (ACOAD7)
   NAD+ + Palmitoyl-CoA (n-C16:0CoA) ⇌ H+ + Trans-Hexadec-2-enoyl-CoA + NADH  (cytosol)
   Genes: mmgC or acdA

25. Fatty acid  CoA ligase  Iso C170 (FACOAL170_ISO)
   ATP + CoA + Fatty acid (Iso-C17:0) ⇌ AMP + Iso C170 CoA + Diphosphate  (cytosol)
   Genes: yhfT or ldeI or lcfB or lcfA

26. Fatty acid  CoA ligase  anteiso C170 (FACOAL170_anteiso)
   ATP + CoA + Fatty acid (Anteiso-C17:0) ⇌ AMP + Anteiso C170 CoA + Diphosphate  (cytosol)
   Genes: lcfA or lcfB or yhfT or ldeI

27. Fatty acid  CoA ligase  anteiso C150 (FACOAL150_anteiso)
   ATP + CoA + Fatty acid (Anteiso-C15:0) ⇌ AMP + Anteiso C150 CoA + Diphosphate  (cytosol)
   Genes: lcfA or ldeI or yhfT or lcfB

28. Fatty acid  CoA ligase  Iso C160 (FACOAL160_ISO)
   ATP + CoA + Fatty acid (iso-C16:0) ⇌ AMP + Iso C160 CoA + Diphosphate  (cytosol)
   Genes: lcfB or yhfT or ldeI or lcfA

Genes: fadA, plsC, pgsA, pssA, clsB, clsC, clsA, fadN, mmgB, ldeF, fadB, BG12900, psd, ugtP, ldeI, yhfT, lcfA, lcfB, acdA, mmgC, cdsA